imIsor_annotated_hierarchical (weilandtd/flux-transfomer): Methylglyoxal Metabolism
Organism: an organism or community that the file does not name
3 reactions.
The model file names no subsystems; reactions are grouped by the subsystem or pathway that their identifiers have in BiGG, VMH, KEGG or MetaCyc, so a group may be only a fragment of its pathway.

1. Methylglyoxal synthase, EC 4.2.3.3
   dihydroxyacetone phosphate -> methylglyoxal + phosphate  (cytosol)

2. Lactoylglutathione lyase, EC 4.4.1.5
   glutathione + methylglyoxal -> (R)-S-lactoylglutathione  (cytosol)

3. Hydroxyacylglutathione hydrolase, EC 3.1.2.6
   H2O + (R)-S-lactoylglutathione -> glutathione + H+ + (R)-lactate  (cytosol)